Lipopolysaccharide biosynthesis in Calothrix sp. PCC 7507
Subsystem of Path2Models BMID000000142188, a genome-scale metabolic model of Calothrix sp. PCC 7507. It holds 7 reactions and 8 genes.
The model assigns no subsystems; reactions are grouped by the KEGG pathway of their KEGG reaction, so a group may be only a fragment of its pathway. Arrows are two-way because the pipeline did not curate directions.

reaction | equation | compartment | EC | gene rule | PMID
MNXR3174_i: CTP:3-deoxy-D-manno-octulosonate cytidylyltransferase | H(+) + diphosphate(3-) + CMP-3-deoxy-D-manno-octulosonate ⇌ CTP(3-) + 3-deoxy-D-manno-octulosonate | intracellular | 2.7.7.38 | Cal7507_5296 | -
MNXR3175_i: 3-Deoxy-D-manno-octulosonate-8-phosphate 8-phosphohydrolase | phosphate + 3-deoxy-D-manno-octulosonate ⇌ 8-phosphonato-3-deoxy-D-manno-oct-2-ulosonate(3-) + H2O | intracellular | 3.1.3.45 | Cal7507_5298 | -
MNXR3176_i: phosphoenolpyruvate:D-arabinose-5-phosphate C-(1-carboxyvinyl)transferase (phosphate-hydrolysing, 2-carboxy-2-oxoethyl-forming) | D-arabinose 5-phosphate + H2O + phosphoenolpyruvate ⇌ 8-phosphonato-3-deoxy-D-manno-oct-2-ulosonate(3-) + phosphate | intracellular | 2.5.1.55, 4.1.2.16 | Cal7507_5297 | -
MNXR55674_i: UDP-2,3-bis(3-hydroxytetradecanoyl)glucosamine:2,3-bis-(3-hydroxytetradecanoyl)-alpha-D-glucosaminyl-1-phosphate 2,3-bis(3-hydroxytetradecanoyl)-glucosaminyltransferase | H(+) + lipid A disaccharide + UDP ⇌ UDP-2,3-bis(3-hydroxytetradecanoyl)-D-glucosamine(2-) + lipid X(2-) | intracellular | 2.4.1.182 | Cal7507_3583 or Cal7507_4355 | -
MNXR36061_i: (3R)-3-hydroxymyristoyl-[acyl-carrier protein]:UDP-3-O-[(3R)-3-hydroxymyristoyl]-alpha-D-glucosamine N-acetyltransferase | UDP-2,3-bis(3-hydroxytetradecanoyl)-D-glucosamine(2-) + holo-[acyl-carrier protein] ⇌ (3R)-3-Hydroxytetradecanoyl-[acyl-carrier protein] + UDP-3-O-[(3R)-3-hydroxytetradecanoyl]-D-glucosamine(1-) | intracellular | 2.3.1.191 | Cal7507_5121 | -
MNXR36064_i: (R)-3-Hydroxytetradecanoly-[acyl-carrier-protein]:UDP-N-acetyl-glucosamine 3-O-(3-hydroxytetradecanoyl)transferase | UDP-3-O-[(3R)-3-hydroxytetradecanoyl]-N-acetyl-alpha-D-glucosamine + holo-[acyl-carrier protein] ⇌ (3R)-3-Hydroxytetradecanoyl-[acyl-carrier protein] + UDP-N-acetyl-alpha-D-glucosamine(2-) | intracellular | 2.3.1.129 | Cal7507_3584 | -
MNXR56025_i: UDP-3-O-[(3R)-3-hydroxymyristoyl]-N-acetylglucosamine amidohydrolase | H2O + UDP-3-O-[(3R)-3-hydroxytetradecanoyl]-N-acetyl-alpha-D-glucosamine ⇌ UDP-3-O-[(3R)-3-hydroxytetradecanoyl]-D-glucosamine(1-) + acetate | intracellular | 3.5.1.108 | Cal7507_3586 | -

Genes: Cal7507_5296, Cal7507_5298, Cal7507_3583, Cal7507_4355, Cal7507_5297, Cal7507_5121, Cal7507_3586, Cal7507_3584